KBase model GCF_000734015.1: genome-scale metabolic model of Thermodesulfobacterium commune DSM 2178

The model has 798 reactions, 802 metabolites and 454 genes. Metabolites by compartment: cytosol 752, extracellular space 50.
The model file names no subsystems; reactions are grouped by the subsystem or pathway that their identifiers have in BiGG, VMH, KEGG or MetaCyc, so a group may be only a fragment of its pathway.

Subsystems (reactions, genes):
- Reactions with no subsystem: 187, 146
- Exchange and demand reactions: 52, 0
- Glycerophospholipid metabolism: 45, 12
- Transport: 40, 16
- Purine metabolism: 37, 23
- Pyrimidine metabolism: 26, 23
- Fatty acid biosynthesis: 22, 7
- Porphyrin and chlorophyll metabolism: 20, 9
- Phenylalanine, tyrosine and tryptophan biosynthesis: 18, 14
- Lipopolysaccharide biosynthesis: 18, 11
- Folate biosynthesis: 15, 7
- Arginine and proline metabolism: 13, 10
- Glycine, serine and threonine metabolism: 13, 9
- Glycolysis / Gluconeogenesis: 13, 14
- Pantothenate and CoA biosynthesis: 12, 8
- Ubiquinone and other terpenoid-quinone biosynthesis: 11, 4
- Histidine metabolism: 10, 8
- Alanine, aspartate and glutamate metabolism: 10, 13
- Nicotinate and nicotinamide metabolism: 10, 7
- Cysteine and methionine metabolism: 10, 7
- Terpenoid backbone biosynthesis: 10, 6
- Lipopolysaccharide Biosynthesis / Recycling: 10, 0
- Oxidative Phosphorylation: 9, 12
- Riboflavin metabolism: 9, 6
- Valine, leucine and isoleucine biosynthesis: 9, 6
- Amino sugar and nucleotide sugar metabolism: 9, 7
- Citrate cycle (TCA cycle): 8, 6
- Pyruvate metabolism: 8, 8
- Peptidoglycan biosynthesis: 7, 4
- Inorganic Ion Transport and Metabolism: 7, 9
- Lysine biosynthesis: 6, 3
- Glyoxylate and dicarboxylate metabolism: 6, 14
- Pentose phosphate pathway: 6, 5
- Thiamine metabolism: 5, 4
- One carbon pool by folate: 5, 3
- Streptomycin biosynthesis: 4, 4
- Vitamin B6 metabolism: 4, 3
- Cofactor and Prosthetic Group Biosynthesis: 4, 2
- Methane metabolism: 4, 8
- Transport, Inner Membrane: 3, 1
- Valine, leucine and isoleucine degradation: 3, 1
- Propanoate metabolism: 3, 2
- D-Glutamine and D-glutamate metabolism: 3, 3
- Alternate Carbon Metabolism: 3, 2
- Fatty Acid Degradation: 3, 0
- Pentose and glucuronate interconversions: 2, 2
- superpathway of chorismate metabolism: 2, 1
- Lysine degradation: 2, 1
- Starch and sucrose metabolism: 2, 1
- Lipid A-core biosynthesis (E. coli K-12): 2, 2
- Butanoate metabolism: 2, 2
- Glutathione metabolism: 2, 2
- Fructose and mannose metabolism: 2, 2
- adenosylcobalamin biosynthesis II (aerobic): 2, 1
- D-Alanine metabolism: 2, 1
- Transport, extracellular: 2, 2
- Nitrogen metabolism: 2, 1
- beta-Alanine metabolism: 2, 2
- long-chain fatty acid activation: 2, 1
- Glycerolipid metabolism: 2, 2
- Fatty Acid Metabolism: 2, 0
- Caffeine metabolism: 2, 0
- Biosynthesis of siderophore group nonribosomal peptides: 1, 1
- superpathway of (Kdo)2-lipid A biosynthesis: 1, 1
- (aminomethyl)phosphonate degradation: 1, 1
- Cysteine Metabolism: 1, 1
- Transport, Vacuolar: 1, 0
- Purine and Pyrimidine Biosynthesis: 1, 2
- Sulfur metabolism: 1, 2
- superpathway of phospholipid biosynthesis I (bacteria): 1, 2
- Peptidoglycan Metabolism: 1, 2
- Inositol phosphate metabolism: 1, 1
- Galactose metabolism: 1, 1
- Oxidoreduction of electron transfer metabolites: 1, 24
- rubber biosynthesis: 1, 1
- ATP biosynthesis: 1, 4
- superpathway of methylglyoxal degradation: 1, 1
- aerobic respiration I (cytochrome c): 1, 1
- enterobacterial common antigen biosynthesis: 1, 1
- Carbon fixation in photosynthetic organisms: 1, 1
- Central Metabolism: 1, 4
- trehalose biosynthesis I: 1, 1
- Nucleotide Metabolism: 1, 1
- arsenic detoxification (mammals): 1, 1
- superpathway of histidine, purine, and pyrimidine biosynthesis: 1, 2
- Fatty acid activation: 1, 1
- Phenylalanine metabolism: 1, 2
- 1,3-propanediol biosynthesis (engineered): 1, 0
- UTP and CTP dephosphorylation II: 1, 0
- L-isoleucine degradation I: 1, 0
- Valine, leucine, and isoleucine metabolism: 1, 0
- Teichoic acid biosynthesis: 1, 0
- L-lysine biosynthesis I: 1, 0
- Toluene degradation: 1, 0
- L-leucine degradation I: 1, 0
- Threonine and Lysine Metabolism: 1, 0

Biomass reaction GramNegativeBiomass auto biomass: 35.5403 H2O + 40.1102 ATP + 0.00309647 NAD + 0.00309647 NADP + 0.00309647 CoA + 0.00309647 FAD + 0.00309647 Pyridoxal phosphate + 0.00309647 S-Adenosyl-L-methionine + 0.219088 L-Glutamate + 0.00309647 Heme + 0.00309647 Mn2+ + 0.50987 Glycine + 0.00309647 Zn2+ + 0.427934 L-Alanine + 0.135407 GTP + 0.285438 L-Lysine + 0.200831 L-Aspartate + 0.00309647 GSH + 0.00309647 Sulfate + 0.246697 L-Arginine + 0.0841036 CTP + 0.219088 L-Glutamine + 0.179456 L-Serine + 0.00309647 TPP + 0.00309647 Cu2+ + 0.127801 L-Methionine + 0.0908319 UTP + 0.00309647 Ca2+ + 0.0472019 L-Tryptophan + 0.154519 L-Phenylalanine + 0.120677 L-Tyrosine + 0.0761465 L-Cysteine + 0.00309647 Tetrahydrofolate + 0.00309647 Cl- + 0.375389 L-Leucine + 0.0201888 dATP + 0.00309647 Putrescine + 0.0792636 L-Histidine + 0.184355 L-Proline + 0.200831 L-Asparagine + 0.00309647 Co2+ + 0.352233 L-Valine + 0.211073 L-Threonine + 0.00309647 Calomide + 0.00309647 10-Formyltetrahydrofolate + 0.00309647 K+ + 0.00309647 Riboflavin + 0.0118569 dGTP + 0.00309647 Mg + 0.00309647 Spermidine + 0.241799 L-Isoleucine + 0.00309647 5-Methyltetrahydrofolate + 0.0118569 dCTP + 0.0201888 TTP + 0.00309647 Siroheme + 0.0250106 Bactoprenyl diphosphate + 0.00309647 Fe2+ + 0.00309647 fe3 + 0.00309647 ACP + 0.00309647 2-Demethylmenaquinone 8 + 0.0250106 core oligosaccharide lipid A + 0.00309647 Menaquinone 8 + 0.010648 phosphatidylethanolamine dioctadecanoyl + 0.010648 Phosphatidylglycerol dioctadecanoyl + 0.00309647 Ubiquinone-8 + 0.0250106 Peptidoglycan polymer (n subunits) + 0.010648 Diisoheptadecanoylphosphatidylethanolamine + 0.010648 Dianteisoheptadecanoylphosphatidylethanolamine + 0.010648 Diisoheptadecanoylphosphatidylglycerol + 0.010648 Dianteisoheptadecanoylphosphatidylglycerol + 0.010648 Stearoylcardiolipin (B. subtilis) + 0.010648 Isoheptadecanoylcardiolipin (B. subtilis) + 0.010648 Anteisoheptadecanoylcardiolipin (B. subtilis) + Protein biosynthesis + DNA replication + RNA transcription => 40 ADP + 39.9969 Phosphate + 0.484609 PPi + 40 H+ + 0.00309647 Dimethylbenzimidazole + 0.00309647 Cobinamide + Biomass + 0.00309647 apo-ACP + 0.0250106 Peptidoglycan polymer (n-1 subunits)